Organism: Homo sapiens
Category: Metabolic

## Steps
1. NADH + Dihydroxyacetone phosphate + Hydrogen Ion => NAD + Glycerol 3-phosphate; catalyst: Glycerol-3-phosphate dehydrogenase [NAD(+)], cytoplasmic (GPD1)
2. Anteisopentacosanoyl-CoA + Glycerol 3-phosphate => Coenzyme A + LPA(a-25:0/0:0); catalyst: Glycerol-3-phosphate acyltransferase 1, mitochondrial (GPAM)
3. LPA(a-25:0/0:0) + Isononadecanoyl-CoA => Coenzyme A + PA(a-25:0/i-19:0); catalyst: 1-acyl-sn-glycerol-3-phosphate acyltransferase alpha (AGPAT1)
4. Water + PA(a-25:0/i-19:0) => DG(a-25:0/i-19:0/0:0) + Phosphate; catalyst: Phosphatidate phosphatase LPIN1 (LPIN1)
5. Anteisopentadecanoyl-CoA + DG(a-25:0/i-19:0/0:0) => Coenzyme A + TG(a-25:0/i-19:0/a-15:0); catalyst: Diacylglycerol O-acyltransferase 1 (DGAT1)

## Linked pathways
Glycolysis via Dihydroxyacetone phosphate

## Proteins
Glycerol-3-phosphate acyltransferase 1, mitochondrial (GPAM, Q9HCL2); Glycerol-3-phosphate dehydrogenase [NAD(+)], cytoplasmic (GPD1, P21695); 1-acyl-sn-glycerol-3-phosphate acyltransferase alpha (AGPAT1, Q99943); Diacylglycerol O-acyltransferase 1 (DGAT1, O75907); Phosphatidate phosphatase LPIN1 (LPIN1, Q14693)

## Metabolites
Anteisopentacosanoyl-CoA; Anteisopentadecanoyl-CoA; Coenzyme A; DG(a-25:0/i-19:0/0:0); Dihydroxyacetone phosphate; Glycerol 3-phosphate; Hydrogen Ion; Isononadecanoyl-CoA; LPA(a-25:0/0:0); NAD; NADH; PA(a-25:0/i-19:0); Phosphate; TG(a-25:0/i-19:0/a-15:0); Water

## Summary
A triglyceride (TG, triacylglycerol, TAG, or triacylglyceride) is an ester derived from glycerol and three fatty acids. Triglycerides are the main constituents of body fat in humans and other animals, as well as vegetable fat. They are also present in the blood to enable the bidirectional transference of adipose fat and blood glucose from the liver, and are a major component of human skin oils. (Wikipedia) De novo biosynthesis of triglycerides is also known as the phosphatidic acid pathway, and it is mainly associated with the liver and adipose tissue. All membrane-localized enzymes are coloured dark green in the image. First, dihydroxyacetone phosphate (or glycerone phosphate) from glycolysis is used by the cytosolic enzyme glycerol-3-phosphate dehydrogenase [NAD(+)] to synthesize sn-glycerol 3-phosphate. Second, the mitochondrial outer membrane enzyme glycerol-3-phosphate acyltransferase esterifies an acyl-group to the sn-1 position of sn-glycerol 3-phosphate to form 1-acyl-sn-glycerol 3-phosphate (lysophosphatidic acid or LPA). The next three steps are localized to the endoplasmic reticulum membrane. The enzyme 1-acyl-sn-glycerol-3-phosphate acyltransferase converts LPA into phosphatidic acid (1,2-diacyl-sn-glycerol 3-phosphate) by esterifying an acyl-group to the sn-2 position of the glycerol backbone. Next, magnesium-dependent phosphatidate phosphatase catalyzes the conversion of phosphatidic acid into diacylglycerol. Last, the enzyme diacylglycerol O-acyltransferase synthesizes triacylglycerol from diacylglycerol and a fatty acyl-CoA.

## References
PMID 18238778, PMID 21873652, PMID 16214399, PMID 8944226, PMID 24549054, PMID 7772607, PMID 14702039, PMID 17974005

Pathway: De Novo Triacylglycerol Biosynthesis TG(a-25:0/i-19:0/a-15:0) (SMP0039475, PW040379)